Pathway: Amino sugar and nucleotide sugar metabolism - Escherichia coli DH1
KEGG pathway edj00520
Organism: Escherichia coli DH1 (Prokaryotes > Bacteria > Enterobacteria > Escherichia)
Derived from the reference map by orthology, which does not show that the pathway is active here.
Class: Metabolism > Glycan biosynthesis and metabolism

[UDP-MurNAc biosynthesis, Fru-6P => UDP-MurNAc (module M00995, complete in this genome)]
1. D-Fructose 6-phosphate => D-Glucosamine 6-phosphate. L-Glutamine + D-Fructose 6-phosphate <=> L-Glutamate + D-Glucosamine 6-phosphate (R00768, EC 2.6.1.16). Catalysed by glutamine---fructose-6-phosphate transaminase (isomerizing): glmS (ECDH1ME8569_3617).
2. D-Glucosamine 6-phosphate <=> alpha-D-Glucosamine 1-phosphate. alpha-D-Glucosamine 1-phosphate <=> D-Glucosamine 6-phosphate (R02060, EC 5.4.2.10). Catalysed by phosphoglucosamine mutase: glmM (ECDH1ME8569_3065).
3. alpha-D-Glucosamine 1-phosphate => N-Acetyl-alpha-D-glucosamine 1-phosphate. Acetyl-CoA + alpha-D-Glucosamine 1-phosphate <=> CoA + N-Acetyl-alpha-D-glucosamine 1-phosphate (R05332, EC 2.3.1.157). Catalysed by bifunctional UDP-N-acetylglucosamine pyrophosphorylase / glucosamine-1-phosphate N-acetyltransferase: glmU (ECDH1ME8569_3618).
4. N-Acetyl-alpha-D-glucosamine 1-phosphate => UDP-N-acetyl-alpha-D-glucosamine. UTP + N-Acetyl-alpha-D-glucosamine 1-phosphate <=> Diphosphate + UDP-N-acetyl-alpha-D-glucosamine (R00416, EC 2.7.7.23). Catalysed by bifunctional UDP-N-acetylglucosamine pyrophosphorylase / glucosamine-1-phosphate N-acetyltransferase: glmU.
5. UDP-N-acetyl-alpha-D-glucosamine => UDP-N-acetyl-3-(1-carboxyvinyl)-D-glucosamine. Phosphoenolpyruvate + UDP-N-acetyl-alpha-D-glucosamine <=> UDP-N-acetyl-3-(1-carboxyvinyl)-D-glucosamine + Orthophosphate (R00660, EC 2.5.1.7). Catalysed by UDP-N-acetylglucosamine 1-carboxyvinyltransferase: murA (ECDH1ME8569_3078).
6. UDP-N-acetyl-3-(1-carboxyvinyl)-D-glucosamine => UDP-N-acetylmuramate. UDP-N-acetylmuramate + NAD+ <=> UDP-N-acetyl-3-(1-carboxyvinyl)-D-glucosamine + NADH + H+ (R03191, EC 1.3.1.98). Catalysed by UDP-N-acetylmuramate dehydrogenase: murB (ECDH1ME8569_3836). Alternatively: UDP-N-acetylmuramate + NADP+ <=> UDP-N-acetyl-3-(1-carboxyvinyl)-D-glucosamine + NADPH + H+ (R03192, EC 1.3.1.98). Catalysed by UDP-N-acetylmuramate dehydrogenase: murB.

[UDP-Glc biosynthesis, Glc => UDP-Glc (module M00549, complete in this genome)]
1. alpha-D-Glucose => alpha-D-Glucose 6-phosphate. ATP + alpha-D-Glucose <=> ADP + alpha-D-Glucose 6-phosphate (R01786, EC 2.7.1.2). Catalysed by glucokinase: glk (ECDH1ME8569_2327).
2. alpha-D-Glucose 6-phosphate <=> D-Glucose 1-phosphate. D-Glucose 1-phosphate <=> alpha-D-Glucose 6-phosphate (R00959, EC 5.4.2.2). Catalysed by phosphoglucomutase: pgm (ECDH1ME8569_0646).
3. D-Glucose 1-phosphate <=> UDP-glucose. UTP + D-Glucose 1-phosphate <=> Diphosphate + UDP-glucose (R00289, EC 2.7.7.9). Catalysed by UTP--glucose-1-phosphate uridylyltransferase: galF (ECDH1ME8569_1979), galU (ECDH1ME8569_1174).

[GDP-Man biosynthesis, Fru-6P => GDP-Man (module M01000, complete in this genome)]
1. D-Fructose 6-phosphate <=> D-Mannose 6-phosphate. D-Mannose 6-phosphate <=> D-Fructose 6-phosphate (R00772, EC 5.3.1.8). Catalysed by mannose-6-phosphate isomerase: manA (ECDH1ME8569_1556).
2. D-Mannose 6-phosphate <=> D-Mannose 1-phosphate (R01818, EC 5.4.2.8). Catalysed by phosphomannomutase: cpsG (ECDH1ME8569_1985).
3. D-Mannose 1-phosphate <=> GDP-mannose. GTP + D-Mannose 1-phosphate <=> Diphosphate + GDP-mannose (R00885, EC 2.7.7.13). Catalysed by mannose-1-phosphate guanylyltransferase: cpsB (ECDH1ME8569_1986).

[UDP-Gal biosynthesis, Gal => UDP-Gal (module M00554, complete in this genome)]
1. alpha-D-Galactose => alpha-D-Galactose 1-phosphate. ATP + alpha-D-Galactose <=> ADP + alpha-D-Galactose 1-phosphate (R01092, EC 2.7.1.6). Catalysed by galactokinase: galK (ECDH1ME8569_0710).
2. alpha-D-Galactose 1-phosphate <=> UDP-alpha-D-galactose. UDP-glucose + alpha-D-Galactose 1-phosphate <=> D-Glucose 1-phosphate + UDP-alpha-D-galactose (R00955, EC 2.7.7.12). Catalysed by UDPglucose--hexose-1-phosphate uridylyltransferase: galT (ECDH1ME8569_0711).

[UDP-Galf biosynthesis, UDP-Glc => UDP-Galf (module M01004, complete in this genome)]
1. UDP-glucose <=> UDP-alpha-D-galactose (R00291, EC 5.1.3.2). Catalysed by UDP-glucose 4-epimerase: galE (ECDH1ME8569_0712).
2. UDP-alpha-D-galactose <=> UDP-alpha-D-galactofuranose (R00505, EC 5.4.99.9). Catalysed by UDP-galactopyranose mutase: glf (ECDH1ME8569_1973).

[Further reactions]
  1,6-Anhydro-N-acetyl-beta-muramate => N-Acetylmuramic acid 6-phosphate. ATP + 1,6-Anhydro-N-acetyl-beta-muramate + H2O <=> ADP + N-Acetylmuramic acid 6-phosphate (R12755, EC 2.7.1.170). Catalysed by anhydro-N-acetylmuramic acid kinase: anmK (ECDH1ME8569_1584).
  UDP-glucose => UDP-glucuronate. UDP-glucose + H2O + 2 NAD+ <=> UDP-glucuronate + 2 NADH + 2 H+ (R00286, EC 1.1.1.22). Catalysed by UDPglucose 6-dehydrogenase: ugd (ECDH1ME8569_1964).
  N-Acetyl-D-glucosamine => N-Acetyl-D-glucosamine 6-phosphate. ATP + N-Acetyl-D-glucosamine <=> ADP + N-Acetyl-D-glucosamine 6-phosphate (R01201, EC 2.7.1.59). Catalysed by N-acetylglucosamine kinase: ycfX (ECDH1ME8569_1054).
  D-Glucosamine 6-phosphate => D-Fructose 6-phosphate. D-Glucosamine 6-phosphate + H2O <=> D-Fructose 6-phosphate + Ammonia (R00765, EC 3.5.99.6). Catalysed by glucosamine-6-phosphate deaminase: nagB (ECDH1ME8569_0636).
  UDP-N-acetyl-alpha-D-glucosamine <=> UDP-N-acetyl-D-mannosamine (R00420, EC 5.1.3.14). Catalysed by UDP-N-acetylglucosamine 2-epimerase (non-hydrolysing): rffE (ECDH1ME8569_3668).
  Chitin => N-Acetyl-D-glucosamine. Chitin + H2O <=> N-Acetyl-D-glucosamine + Chitin (R01206, EC 3.2.1.14). Catalysed by bifunctional chitinase/lysozyme: chiA (ECDH1ME8569_3216).
  N-Acetyl-D-mannosamine => N-Acetyl-D-mannosamine 6-phosphate. ATP + N-Acetyl-D-mannosamine <=> ADP + N-Acetyl-D-mannosamine 6-phosphate (R02705, EC 2.7.1.60). Catalysed by N-acylmannosamine kinase: nanK (ECDH1ME8569_3110).
  N-Acetyl-D-mannosamine 6-phosphate <=> N-Acetyl-D-glucosamine 6-phosphate. N-Acetyl-D-glucosamine 6-phosphate <=> N-Acetyl-D-mannosamine 6-phosphate (R02087, EC 5.1.3.9). Catalysed by N-acylglucosamine-6-phosphate 2-epimerase: nanE (ECDH1ME8569_3111).
  N-Acetyl-D-glucosamine 6-phosphate => D-Glucosamine 6-phosphate. N-Acetyl-D-glucosamine 6-phosphate + H2O <=> D-Glucosamine 6-phosphate + Acetate (R02059, EC 3.5.1.25). Catalysed by N-acetylglucosamine-6-phosphate deacetylase: nagA (ECDH1ME8569_0635).
  N-Acetyl-D-glucosamine => N-Acetyl-D-glucosamine 6-phosphate. Protein N(pi)-phospho-L-histidine + N-Acetyl-D-glucosamine <=> Protein histidine + N-Acetyl-D-glucosamine 6-phosphate (R05199, EC 2.7.1.193). Catalysed by sugar PTS system EIIA component: crr (ECDH1ME8569_2351); N-acetylglucosamine PTS system EIICBA or EIICB component: nagE (ECDH1ME8569_0637).
  Chitin => Chitobiose. Chitin + H2O <=> Chitobiose + Chitin (R02334, EC 3.2.1.14). Catalysed by bifunctional chitinase/lysozyme: chiA.
  Chitobiose => N-Acetyl-D-glucosamine. Chitobiose + H2O <=> 2 N-Acetyl-D-glucosamine (R00022, EC 3.2.1.52). Catalysed by beta-N-acetylhexosaminidase: nagZ (ECDH1ME8569_1042).
  N-Acetylmuramic acid 6-phosphate <=> N-Acetyl-D-glucosamine 6-phosphate. (R)-Lactate + N-Acetyl-D-glucosamine 6-phosphate <=> N-Acetylmuramic acid 6-phosphate + H2O (R08555, EC 4.2.1.126). Catalysed by N-acetylmuramic acid 6-phosphate etherase: murQ (ECDH1ME8569_2362).
  N-Acetylmuramate => N-Acetylmuramic acid 6-phosphate. N-Acetylmuramate + Protein N(pi)-phospho-L-histidine <=> N-Acetylmuramic acid 6-phosphate + Protein histidine (R08559, EC 2.7.1.192). Catalysed by sugar PTS system EIIA component: crr; N-acetylmuramic acid PTS system EIICB component: murP (ECDH1ME8569_2363).
  alpha-D-Glucose 6-phosphate <=> beta-D-Fructose 6-phosphate (R02740, EC 5.3.1.9). Catalysed by glucose-6-phosphate isomerase: pgi (ECDH1ME8569_3881).
  alpha-D-Glucose 6-phosphate <=> D-Fructose 6-phosphate (R13199, EC 5.3.1.9). Catalysed by glucose-6-phosphate isomerase: pgi.
  D-Glucose 1-phosphate <=> ADP-glucose. ATP + D-Glucose 1-phosphate <=> Diphosphate + ADP-glucose (R00948, EC 2.7.7.27). Catalysed by glucose-1-phosphate adenylyltransferase: glgC (ECDH1ME8569_3308).
  1,4-beta-D-Xylan => D-Xylose. D-Xylose + 1,4-beta-D-Xylan <=> 1,4-beta-D-Xylan + H2O (R01433, EC 3.2.1.37). Catalysed by xylan 1,4-beta-xylosidase: yagH (ECDH1ME8569_0259).
  UDP-L-arabinose <=> UDP-L-arabinofuranose (R09009, EC 5.4.99.9). Catalysed by UDP-galactopyranose mutase: glf.
  D-Mannose => D-Mannose 6-phosphate. Protein N(pi)-phospho-L-histidine + D-Mannose <=> Protein histidine + D-Mannose 6-phosphate (R02630, EC 2.7.1.191). Catalysed by mannose PTS system EIIAB component: manX (ECDH1ME8569_1762); mannose PTS system EIIC component: manY (ECDH1ME8569_1763); mannose PTS system EIID component: manZ (ECDH1ME8569_1764).
  GDP-L-fucose <=> GDP-4-dehydro-6-deoxy-D-mannose. GDP-L-fucose + NADP+ <=> GDP-4-dehydro-6-deoxy-D-mannose + NADPH + H+ (R05692, EC 1.1.1.271). Catalysed by GDP-L-fucose synthase: fcl (ECDH1ME8569_1989).
  D-Fructose => D-Fructose 6-phosphate. ATP + D-Fructose <=> ADP + D-Fructose 6-phosphate (R00760, EC 2.7.1.4). Catalysed by fructokinase: mak (ECDH1ME8569_0380).
  D-Glucose => alpha-D-Glucose 6-phosphate. Protein N(pi)-phospho-L-histidine + D-Glucose <=> Protein histidine + alpha-D-Glucose 6-phosphate (R02738, EC 2.7.1.199). Catalysed by sugar PTS system EIIA component: crr; glucose PTS system EIICB or EIICBA component: ptsG (ECDH1ME8569_1036); maltose/glucose PTS system EIICB component: malX (ECDH1ME8569_1564).

[Other genes on the map]
  nanA (ECDH1ME8569_3113): N-acetylneuraminate lyase [K01639; EC 4.1.3.3]
  rffD (ECDH1ME8569_3669): UDP-N-acetyl-D-mannosamine dehydrogenase [K02472; EC 1.1.1.336]
  arnA (ECDH1ME8569_2191): bifunctional UDP-glucuronic aciddecarboxylase/UDP-4-amino-4-deoxy-L-arabinoseformyltransferase [K10011; EC 2.1.2.13, 1.1.1.305]
  yfbE (ECDH1ME8569_2189): UDP-4-amino-4-deoxy-L-arabinose--oxoglutarate aminotransferase [K07806; EC 2.6.1.87]
  arnC (ECDH1ME8569_2190): undecaprenyl phosphate4-deoxy-4-formamido-L-arabinose transferase [K10012; EC 2.4.2.53]
  arnD (ECDH1ME8569_2192): hypothetical protein [K13014; EC 3.5.1.-]
  gmd (ECDH1ME8569_1990): GDP-mannose 4,6-dehydratase [K01711; EC 4.2.1.47]

[Modules complete in this genome]
  UDP-Glc biosynthesis, Glc => UDP-Glc (M00549)
  UDP-Gal biosynthesis, Gal => UDP-Gal (M00554)
  UDP-GlcNAc biosynthesis, prokaryotes, Fru-6P => UDP-GlcNAc (M00909)
  UDP-MurNAc biosynthesis, Fru-6P => UDP-MurNAc (M00995)
  UDP-Galf biosynthesis, UDP-Glc => UDP-Galf (M01004)
  GDP-Man biosynthesis, Fru-6P => GDP-Man (M01000)
